Glycerolipid metabolism in Robinsoniella peoriensis
Subsystem of Robinsoniella_peoriensis_WT_SEED_model (LuisSoares/MMinte), a genome-scale metabolic model of Robinsoniella peoriensis. It holds 5 reactions and 20 genes.
The model file names no subsystems; reactions are grouped by the subsystem or pathway that their identifiers have in BiGG, VMH, KEGG or MetaCyc, so a group may be only a fragment of its pathway.

1. glycerol NAD 2 oxidoreductase, EC 1.1.1.6
   NAD + Glycerol ⇌ NADH + H+ + Glycerone  (cytosol_0)
   Genes: (fig|180332.3.peg.2832 or fig|180332.3.peg.3645 or fig|180332.3.peg.3512 or fig|180332.3.peg.1951) or (fig|180332.3.peg.2832 or fig|180332.3.peg.3645 or fig|180332.3.peg.3512 or fig|180332.3.peg.1951)

2. ATP:glycerone phosphotransferase, EC 2.7.1.29
   ATP + Glycerone ⇌ ADP + H+ + Glycerone-phosphate  (cytosol_0)
   Genes: fig|180332.3.peg.3513 or (fig|180332.3.peg.4268 or fig|180332.3.peg.4504)

3. ATP:glycerol 3-phosphotransferase, EC 2.7.1.30
   ATP + Glycerol ⇌ ADP + H+ + Glycerol-3-phosphate  (cytosol_0)
   Genes: fig|180332.3.peg.4665 or fig|180332.3.peg.2425

4. Glycerol:NAD+ oxidoreductase, EC 1.1.1.-, 1.1.1.1, 1.1.1.21
   NAD + Glycerol ⇌ NADH + H+ + D-Glyceraldehyde  (cytosol_0)
   Genes: fig|180332.3.peg.916 or fig|180332.3.peg.2772 or fig|180332.3.peg.1269 or fig|180332.3.peg.2096 or fig|180332.3.peg.5649 or fig|180332.3.peg.204 or fig|180332.3.peg.318 or fig|180332.3.peg.2556 or fig|180332.3.peg.4149

5. D-Glyceraldehyde:NAD+ oxidoreductase, EC 1.2.1.3
   H2O + NAD + D-Glyceraldehyde → NADH + 2 H+ + Glycerate  (cytosol_0)
   Genes: fig|180332.3.peg.3716 or fig|180332.3.peg.1495

Genes: fig|180332.3.peg.2832, fig|180332.3.peg.3645, fig|180332.3.peg.3512, fig|180332.3.peg.1951, fig|180332.3.peg.4665, fig|180332.3.peg.2425, fig|180332.3.peg.916, fig|180332.3.peg.2772, fig|180332.3.peg.1269, fig|180332.3.peg.2096, fig|180332.3.peg.5649, fig|180332.3.peg.204, fig|180332.3.peg.318, fig|180332.3.peg.2556, fig|180332.3.peg.4149, fig|180332.3.peg.3513, fig|180332.3.peg.4268, fig|180332.3.peg.4504, fig|180332.3.peg.3716, fig|180332.3.peg.1495